Metabolic pathways - Streptomyces chartreusis (part 4 of 9)
KEGG pathway scha01100
Organism: Streptomyces chartreusis (Prokaryotes > Bacteria > Actinomycetota > Streptomyces)
Projected from a reference pathway through KEGG orthologs, so not all of it need apply to this organism.

## Leucine degradation, leucine => acetoacetate + acetyl-CoA (module M00036, partly present)
2. 4-Methyl-2-oxopentanoate + Enzyme N6-(lipoyl)lysine => [Dihydrolipoyllysine-residue (2-methylpropanoyl)transferase] S-(3-methylbutanoyl)dihydrolipoyllysine. 4-Methyl-2-oxopentanoate + Thiamin diphosphate <=> 3-Methyl-1-hydroxybutyl-ThPP + CO2 (R07601, EC 1.2.4.4). Catalysed by 2-oxoisovalerate dehydrogenase E1 component subunit alpha: pdhA (CP983_21190), pdhA (CP983_21260); 2-oxoisovalerate dehydrogenase E1 component subunit beta: CP983_21185, CP983_21255. Then: 3-Methyl-1-hydroxybutyl-ThPP + Enzyme N6-(lipoyl)lysine <=> [Dihydrolipoyllysine-residue (2-methylpropanoyl)transferase] S-(3-methylbutanoyl)dihydrolipoyllysine + Thiamin diphosphate (R07602, EC 1.2.4.4). Catalysed by 2-oxoisovalerate dehydrogenase E1 component subunit alpha: pdhA; 2-oxoisovalerate dehydrogenase E1 component subunit beta: CP983_21185, CP983_21255.
3. [Dihydrolipoyllysine-residue (2-methylpropanoyl)transferase] S-(3-methylbutanoyl)dihydrolipoyllysine <=> 3-Methylbutanoyl-CoA + Enzyme N6-(dihydrolipoyl)lysine. 3-Methylbutanoyl-CoA + Enzyme N6-(dihydrolipoyl)lysine <=> CoA + [Dihydrolipoyllysine-residue (2-methylpropanoyl)transferase] S-(3-methylbutanoyl)dihydrolipoyllysine (R04097, EC 2.3.1.168). Catalysed by 2-oxoisovalerate dehydrogenase E2 component (dihydrolipoyl transacylase): CP983_21180, CP983_21250.
4. Enzyme N6-(dihydrolipoyl)lysine <=> Enzyme N6-(lipoyl)lysine. Reaction R07618 (lpdA), as in step 6 of module M00009.
5. From the product of step 3: 3-Methylbutanoyl-CoA <=> 3-Methylcrotonyl-CoA. 3-Methylbutanoyl-CoA + FAD <=> 3-Methylcrotonyl-CoA + FADH2 (R04095, EC 1.3.8.7). Catalysed by acyl-CoA dehydrogenase: CP983_10680, CP983_34485, CP983_39890, CP983_39895, CP983_43355.
6. 3-Methylcrotonyl-CoA <=> 3-Methylglutaconyl-CoA. ATP + 3-Methylcrotonyl-CoA + HCO3- <=> ADP + Orthophosphate + 3-Methylglutaconyl-CoA (R04138, EC 6.4.1.4). Catalysed by 3-methylcrotonyl-CoA carboxylase alpha subunit: CP983_27420; 3-methylcrotonyl-CoA carboxylase beta subunit: CP983_27425.
7. 3-Methylglutaconyl-CoA <=> (S)-3-Hydroxy-3-methylglutaryl-CoA. Reaction R02085. No gene is listed for this step.
8. (S)-3-Hydroxy-3-methylglutaryl-CoA <=> Acetoacetate. (S)-3-Hydroxy-3-methylglutaryl-CoA <=> Acetyl-CoA + Acetoacetate (R01360, EC 4.1.3.4). Catalysed by hydroxymethylglutaryl-CoA lyase: CP983_27415.

## Phenylacetate degradation, phenylaxetate => acetyl-CoA/succinyl-CoA (module M00878, partly present)
1. Phenylacetic acid <=> Phenylacetyl-CoA. ATP + Phenylacetic acid + CoA <=> AMP + Diphosphate + Phenylacetyl-CoA (R02539, EC 6.2.1.30). Catalysed by phenylacetate-CoA ligase: paaF (CP983_40430).
2. Phenylacetyl-CoA <=> 2-(1,2-Epoxy-1,2-dihydrophenyl)acetyl-CoA. Phenylacetyl-CoA + Oxygen + NADPH + H+ <=> 2-(1,2-Epoxy-1,2-dihydrophenyl)acetyl-CoA + H2O + NADP+ (R09838, EC 1.14.13.149). Catalysed by ring-1,2-phenylacetyl-CoA epoxidase subunit PaaA: CP983_38135; ring-1,2-phenylacetyl-CoA epoxidase subunit PaaB: CP983_38140; ring-1,2-phenylacetyl-CoA epoxidase subunit PaaC: paaI (CP983_38145); ring-1,2-phenylacetyl-CoA epoxidase subunit PaaD: paaJ (CP983_38150); ring-1,2-phenylacetyl-CoA epoxidase subunit PaaE: paaK (CP983_38155).
3. 2-(1,2-Epoxy-1,2-dihydrophenyl)acetyl-CoA <=> 2-Oxepin-2(3H)-ylideneacetyl-CoA (R09837, EC 5.3.3.18). Catalysed by 2-(1,2-epoxy-1,2-dihydrophenyl)acetyl-CoA isomerase: CP983_15035, CP983_24095, CP983_42225.
4. 2-Oxepin-2(3H)-ylideneacetyl-CoA <=> 3-Oxo-5,6-dehydrosuberyl-CoA semialdehyde. Reaction R09836. No gene is listed for this step.
5. 3-Oxo-5,6-dehydrosuberyl-CoA semialdehyde <=> 3-Oxo-5,6-dehydrosuberyl-CoA. Reaction R09820. No gene is listed for this step.
6. 3-Oxo-5,6-dehydrosuberyl-CoA <=> 5-Carboxy-2-pentenoyl-CoA. 3-Oxo-5,6-dehydrosuberyl-CoA + CoA <=> 5-Carboxy-2-pentenoyl-CoA + Acetyl-CoA (R09839, EC 2.3.1.223). Catalysed by 2-(1,2-epoxy-1,2-dihydrophenyl)acetyl-CoA isomerase: CP983_15035, CP983_24095, CP983_42225.
7. 5-Carboxy-2-pentenoyl-CoA <=> (3S)-3-Hydroxyadipyl-CoA. 5-Carboxy-2-pentenoyl-CoA + H2O <=> (3S)-3-Hydroxyadipyl-CoA (R06942, EC 4.2.1.17). Catalysed by enoyl-CoA hydratase: CP983_13390; 3-hydroxyacyl-CoA dehydrogenase / enoyl-CoA hydratase / 3-hydroxybutyryl-CoA epimerase: CP983_06610.
8. (3S)-3-Hydroxyadipyl-CoA <=> 3-Oxoadipyl-CoA. (3S)-3-Hydroxyadipyl-CoA + NAD+ <=> 3-Oxoadipyl-CoA + NADH + H+ (R06941, EC 1.1.1.157, 1.1.1.35). Catalysed by 3-hydroxybutyryl-CoA dehydrogenase: CP983_08240, CP983_08510, CP983_13830, CP983_21280, CP983_35105, CP983_39900; 3-hydroxyacyl-CoA dehydrogenase / enoyl-CoA hydratase / 3-hydroxybutyryl-CoA epimerase: CP983_06610.
9. 3-Oxoadipyl-CoA <=> Succinyl-CoA. Succinyl-CoA + Acetyl-CoA <=> CoA + 3-Oxoadipyl-CoA (R00829, EC 2.3.1.16). Catalysed by acetyl-CoA acyltransferase: CP983_10385, CP983_36710.

## Shikimate pathway, phosphoenolpyruvate + erythrose-4P => chorismate (module M00022, partly present)
1. Phosphoenolpyruvate + D-Erythrose 4-phosphate <=> 2-Dehydro-3-deoxy-D-arabino-heptonate 7-phosphate. Phosphoenolpyruvate + D-Erythrose 4-phosphate + H2O <=> 2-Dehydro-3-deoxy-D-arabino-heptonate 7-phosphate + Orthophosphate (R01826, EC 2.5.1.54). Catalysed by 3-deoxy-7-phosphoheptulonate synthase: CP983_31700, CP983_38630.
2. 2-Dehydro-3-deoxy-D-arabino-heptonate 7-phosphate <=> 3-Dehydroquinate. 2-Dehydro-3-deoxy-D-arabino-heptonate 7-phosphate <=> 3-Dehydroquinate + Orthophosphate (R03083, EC 4.2.3.4). Catalysed by 3-dehydroquinate synthase: CP983_35725.
3. 3-Dehydroquinate <=> 3-Dehydroshikimate. 3-Dehydroquinate <=> 3-Dehydroshikimate + H2O (R03084, EC 4.2.1.10). Catalysed by 3-dehydroquinate dehydratase II: aroQ (CP983_32715).
4. 3-Dehydroshikimate <=> Shikimate. Reaction R02413. No gene is listed for this step.
5. Shikimate <=> Shikimate 3-phosphate. ATP + Shikimate <=> ADP + Shikimate 3-phosphate (R02412, EC 2.7.1.71). Catalysed by shikimate kinase: CP983_35720.
6. Shikimate 3-phosphate <=> 5-O-(1-Carboxyvinyl)-3-phosphoshikimate. Phosphoenolpyruvate + Shikimate 3-phosphate <=> Orthophosphate + 5-O-(1-Carboxyvinyl)-3-phosphoshikimate (R03460, EC 2.5.1.19). Catalysed by 3-phosphoshikimate 1-carboxyvinyltransferase: aroA (CP983_14635), aroA (CP983_27530).
7. 5-O-(1-Carboxyvinyl)-3-phosphoshikimate <=> Chorismate. 5-O-(1-Carboxyvinyl)-3-phosphoshikimate <=> Chorismate + Orthophosphate (R01714, EC 4.2.3.5). Catalysed by chorismate synthase: aroC (CP983_35715).

## Tryptophan biosynthesis, chorismate => tryptophan (module M00023, partly present)
1. Chorismate <=> Anthranilate. Chorismate + Ammonia <=> Anthranilate + Pyruvate + H2O (R00985, EC 4.1.3.27). Catalysed by anthranilate synthase component I: CP983_32095. Alternatively: Chorismate + L-Glutamine <=> Anthranilate + Pyruvate + L-Glutamate (R00986, EC 4.1.3.27). Catalysed by anthranilate synthase component I: CP983_32095.
2. Anthranilate <=> N-(5-Phospho-D-ribosyl)anthranilate. N-(5-Phospho-D-ribosyl)anthranilate + Diphosphate <=> Anthranilate + 5-Phospho-alpha-D-ribose 1-diphosphate (R01073, EC 2.4.2.18). Catalysed by anthranilate phosphoribosyltransferase: trpD (CP983_31540).
3. N-(5-Phospho-D-ribosyl)anthranilate <=> 1-(2-Carboxyphenylamino)-1-deoxy-D-ribulose 5-phosphate (R03509, EC 5.3.1.24). Catalysed by phosphoribosyl isomerase A: priA.
4. 1-(2-Carboxyphenylamino)-1-deoxy-D-ribulose 5-phosphate <=> Indoleglycerol phosphate. 1-(2-Carboxyphenylamino)-1-deoxy-D-ribulose 5-phosphate <=> Indoleglycerol phosphate + CO2 + H2O (R03508, EC 4.1.1.48). Catalysed by indole-3-glycerol phosphate synthase: trpC (CP983_32115).
5. Indoleglycerol phosphate <=> L-Tryptophan. L-Serine + Indoleglycerol phosphate <=> L-Tryptophan + D-Glyceraldehyde 3-phosphate + H2O (R02722, EC 4.2.1.20). Catalysed by tryptophan synthase alpha chain: CP983_32130; tryptophan synthase beta chain: trpB (CP983_32125).

## Riboflavin biosynthesis, plants and bacteria, GTP => riboflavin/FMN/FAD (module M00125, partly present)
1. GTP <=> 2,5-Diamino-6-(5-phospho-D-ribosylamino)pyrimidin-4(3H)-one. GTP + 4 H2O <=> Formate + 2,5-Diamino-6-(5-phospho-D-ribosylamino)pyrimidin-4(3H)-one + 2 Orthophosphate (R00425, EC 3.5.4.25). Catalysed by GTP cyclohydrolase II: CP983_11630, CP983_22590; 3,4-dihydroxy 2-butanone 4-phosphate synthase / GTP cyclohydrolase II: ribA (CP983_07360), CP983_35985.
2. 2,5-Diamino-6-(5-phospho-D-ribosylamino)pyrimidin-4(3H)-one <=> 5-Amino-6-(5'-phosphoribosylamino)uracil. Reaction R03459. No gene is listed for this step.
3. 5-Amino-6-(5'-phosphoribosylamino)uracil <=> 5-Amino-6-(5'-phospho-D-ribitylamino)uracil. Reaction R03458. No gene is listed for this step.
4. 5-Amino-6-(5'-phospho-D-ribitylamino)uracil <=> 5-Amino-6-(1-D-ribitylamino)uracil. Reaction R07280. No gene is listed for this step.
5. New starting compound: D-Ribulose 5-phosphate <=> L-3,4-Dihydroxybutan-2-one 4-phosphate. D-Ribulose 5-phosphate <=> L-3,4-Dihydroxybutan-2-one 4-phosphate + Formate (R07281, EC 4.1.99.12). Catalysed by 3,4-dihydroxy 2-butanone 4-phosphate synthase / GTP cyclohydrolase II: ribA, CP983_35985.
6. 5-Amino-6-(1-D-ribitylamino)uracil + L-3,4-Dihydroxybutan-2-one 4-phosphate <=> 6,7-Dimethyl-8-(D-ribityl)lumazine. 5-Amino-6-(1-D-ribitylamino)uracil + L-3,4-Dihydroxybutan-2-one 4-phosphate <=> 6,7-Dimethyl-8-(D-ribityl)lumazine + 2 H2O + Orthophosphate (R04457, EC 2.5.1.78). Catalysed by 6,7-dimethyl-8-ribityllumazine synthase: CP983_35990.
7. 6,7-Dimethyl-8-(D-ribityl)lumazine <=> Riboflavin. 2 6,7-Dimethyl-8-(D-ribityl)lumazine <=> Riboflavin + 5-Amino-6-(1-D-ribitylamino)uracil (R00066, EC 2.5.1.9). Catalysed by riboflavin synthase: CP983_35975.
8. Riboflavin <=> FMN. ATP + Riboflavin <=> ADP + FMN (R00549, EC 2.7.1.26). Catalysed by riboflavin kinase / FMN adenylyltransferase: CP983_12125.
9. FMN <=> FAD. ATP + FMN <=> Diphosphate + FAD (R00161, EC 2.7.7.2). Catalysed by riboflavin kinase / FMN adenylyltransferase: CP983_12125.

## De novo pyrimidine biosynthesis, glutamine (+ PRPP) => UMP (module M00051, partly present)
1. L-Glutamine <=> Carbamoyl phosphate. Reaction R00575 (CP983_35780, CP983_35775), as in step 2 of module M00978.
2. Carbamoyl phosphate <=> N-Carbamoyl-L-aspartate. Carbamoyl phosphate + L-Aspartate <=> Orthophosphate + N-Carbamoyl-L-aspartate (R01397, EC 2.1.3.2). Catalysed by aspartate carbamoyltransferase catalytic subunit: CP983_35760.
3. N-Carbamoyl-L-aspartate <=> (S)-Dihydroorotate. (S)-Dihydroorotate + H2O <=> N-Carbamoyl-L-aspartate (R01993, EC 3.5.2.3). Catalysed by dihydroorotase: CP983_35765.
4. (S)-Dihydroorotate <=> Orotate. (S)-Dihydroorotate + Quinone <=> Orotate + Hydroquinone (R01868, EC 1.3.5.2). Catalysed by dihydroorotate dehydrogenase: CP983_35785.
5. Orotate + 5-Phospho-alpha-D-ribose 1-diphosphate <=> Orotidine 5'-phosphate. Orotidine 5'-phosphate + Diphosphate <=> Orotate + 5-Phospho-alpha-D-ribose 1-diphosphate (R01870, EC 2.4.2.10). Catalysed by orotate phosphoribosyltransferase: CP983_20050.
6. Orotidine 5'-phosphate <=> UMP. Orotidine 5'-phosphate <=> UMP + CO2 (R00965, EC 4.1.1.23). Catalysed by orotidine-5'-phosphate decarboxylase: pyrF (CP983_35790).

## Xylene degradation, xylene => methylbenzoate (module M00537, partly present)
1. p-Xylene <=> 4-Methylbenzyl alcohol. Reaction R05288. No gene is listed for this step.
2. 4-Methylbenzyl alcohol <=> p-Tolualdehyde. 4-Methylbenzyl alcohol + NAD+ <=> p-Tolualdehyde + NADH + H+ (R05282, EC 1.1.1.90). Catalysed by aryl-alcohol dehydrogenase: CP983_03195.
3. p-Tolualdehyde <=> Toluate. p-Tolualdehyde + NADP+ + H2O <=> Toluate + NADPH + H+ (R05289, EC 1.2.1.28). Catalysed by benzaldehyde dehydrogenase (NAD): CP983_03855.
4. New starting compound: o-Xylene <=> 2-Methylbenzyl alcohol. Reaction R05442. No gene is listed for this step.
5. 2-Methylbenzyl alcohol <=> 2-Methylbenzaldehyde. 2-Methylbenzyl alcohol + NAD+ <=> 2-Methylbenzaldehyde + NADH + H+ (R05348, EC 1.1.1.90). Catalysed by aryl-alcohol dehydrogenase: CP983_03195.
6. 2-Methylbenzaldehyde <=> o-Toluate. 2-Methylbenzaldehyde + NADP+ + H2O <=> o-Toluate + NADPH + H+ (R05663, EC 1.2.1.28). Catalysed by benzaldehyde dehydrogenase (NAD): CP983_03855.
7. New starting compound: m-Xylene <=> 3-Methylbenzyl alcohol. Reaction R05443. No gene is listed for this step.
8. 3-Methylbenzyl alcohol <=> 3-Methylbenzaldehyde. 3-Methylbenzyl alcohol + NAD+ <=> 3-Methylbenzaldehyde + NADH + H+ (R05347, EC 1.1.1.90). Catalysed by aryl-alcohol dehydrogenase: CP983_03195.
9. 3-Methylbenzaldehyde <=> m-Methylbenzoate. 3-Methylbenzaldehyde + NADP+ + H2O <=> m-Methylbenzoate + NADPH + H+ (R05664, EC 1.2.1.28). Catalysed by benzaldehyde dehydrogenase (NAD): CP983_03855.

## Thiamine biosynthesis, prokaryotes, AIR (+ DXP/glycine) => TMP/TPP (module M00895, partly present)
1. Sulfur-carrier protein <=> Adenylyl-[sulfur-carrier protein]. Reaction R07459. No gene is listed for this step.
2. Adenylyl-[sulfur-carrier protein] <=> Thiocarboxy-[sulfur-carrier protein]. Reaction R07461. No gene is listed for this step.
3. New starting compound: Glycine <=> Iminoglycine. Glycine + Oxygen <=> Iminoglycine + Hydrogen peroxide (R07463, EC 1.4.3.19). Catalysed by glycine oxidase: CP983_04305, thiO (CP983_31745).
4. 1-Deoxy-D-xylulose 5-phosphate + Iminoglycine + Thiocarboxy-[sulfur-carrier protein] <=> 2-[(2R,5Z)-2-Carboxy-4-methylthiazol-5(2H)-ylidene]ethyl phosphate. 1-Deoxy-D-xylulose 5-phosphate + Iminoglycine + Thiocarboxy-[sulfur-carrier protein] <=> 2-[(2R,5Z)-2-Carboxy-4-methylthiazol-5(2H)-ylidene]ethyl phosphate + Sulfur-carrier protein + 2 H2O (R10247, EC 2.8.1.10). Catalysed by thiazole synthase: CP983_31735.
5. 2-[(2R,5Z)-2-Carboxy-4-methylthiazol-5(2H)-ylidene]ethyl phosphate <=> 2-(2-Carboxy-4-methylthiazol-5-yl)ethyl phosphate. Reaction R09977. No gene is listed for this step.
6. New starting compound: Aminoimidazole ribotide <=> 4-Amino-2-methyl-5-(phosphooxymethyl)pyrimidine. Aminoimidazole ribotide + S-Adenosyl-L-methionine <=> 4-Amino-2-methyl-5-(phosphooxymethyl)pyrimidine + 5'-Deoxyadenosine + L-Methionine + Formate + CO (R03472, EC 4.1.99.17). Catalysed by phosphomethylpyrimidine synthase: thiC (CP983_21770).
7. 4-Amino-2-methyl-5-(phosphooxymethyl)pyrimidine <=> 4-Amino-5-hydroxymethyl-2-methylpyrimidine diphosphate. ATP + 4-Amino-2-methyl-5-(phosphooxymethyl)pyrimidine <=> ADP + 4-Amino-5-hydroxymethyl-2-methylpyrimidine diphosphate (R04509, EC 2.7.4.7). Catalysed by hydroxymethylpyrimidine/phosphomethylpyrimidine kinase: thiD (CP983_12775).
8. 4-Amino-5-hydroxymethyl-2-methylpyrimidine diphosphate + 2-(2-Carboxy-4-methylthiazol-5-yl)ethyl phosphate <=> Thiamin monophosphate. 4-Amino-5-hydroxymethyl-2-methylpyrimidine diphosphate + 2-(2-Carboxy-4-methylthiazol-5-yl)ethyl phosphate <=> Thiamin monophosphate + Diphosphate + CO2 (R10712, EC 2.5.1.3). Catalysed by thiamine-phosphate pyrophosphorylase: CP983_31765.
9. Thiamin monophosphate <=> Thiamin diphosphate. ATP + Thiamin monophosphate <=> ADP + Thiamin diphosphate (R00617, EC 2.7.4.16). Catalysed by thiamine-monophosphate kinase: CP983_12780.

## Trans-cinnamate degradation, trans-cinnamate => acetyl-CoA (module M00545, partly present)
1. trans-Cinnamate <=> cis-3-(3-Carboxyethenyl)-3,5-cyclohexadiene-1,2-diol. trans-Cinnamate + Oxygen + NADH + H+ <=> cis-3-(3-Carboxyethenyl)-3,5-cyclohexadiene-1,2-diol + NAD+ (R06783, EC 1.14.12.19). Catalysed by 3-phenylpropionate/trans-cinnamate dioxygenase ferredoxin reductase component: CP983_04485, CP983_05190, CP983_29560, CP983_31755, CP983_39645; 3-phenylpropionate/trans-cinnamate dioxygenase ferredoxin component: CP983_32955, CP983_39540.
2. cis-3-(3-Carboxyethenyl)-3,5-cyclohexadiene-1,2-diol <=> trans-2,3-Dihydroxycinnamate. Reaction R06785. No gene is listed for this step.
3. From the substrate of step 1: trans-Cinnamate <=> trans-3-Hydroxycinnamate. Reaction R06781. No gene is listed for this step.
4. trans-3-Hydroxycinnamate <=> trans-2,3-Dihydroxycinnamate. trans-3-Hydroxycinnamate + Oxygen + NADH + H+ <=> trans-2,3-Dihydroxycinnamate + H2O + NAD+ (R06787, EC 1.14.13.127). Catalysed by 3-(3-hydroxy-phenyl)propionate hydroxylase: CP983_10630, CP983_11685.
5. trans-2,3-Dihydroxycinnamate <=> 2-Hydroxy-6-ketononatrienedioate. Reaction R06788. No gene is listed for this step.
6. 2-Hydroxy-6-ketononatrienedioate <=> 2-Hydroxy-2,4-pentadienoate. Reaction R06789. No gene is listed for this step.
7. 2-Hydroxy-2,4-pentadienoate <=> 4-Hydroxy-2-oxopentanoate. 2-Hydroxy-2,4-pentadienoate + H2O <=> 4-Hydroxy-2-oxopentanoate (R02601, EC 4.2.1.80). Catalysed by 2-keto-4-pentenoate hydratase: CP983_10650.
8. 4-Hydroxy-2-oxopentanoate <=> Acetaldehyde. Acetaldehyde + Pyruvate <=> 4-Hydroxy-2-oxopentanoate (R00750, EC 4.1.3.39). Catalysed by 4-hydroxy 2-oxovalerate aldolase: dmpG (CP983_10660).
9. Acetaldehyde <=> Acetyl-CoA. Acetaldehyde + CoA + NAD+ <=> Acetyl-CoA + NADH + H+ (R00228, EC 1.2.1.10). Catalysed by acetaldehyde dehydrogenase: CP983_10655.

## Purine degradation, xanthine => urea (module M00546, partly present)
1. Xanthine <=> Urate. Reaction R02103 or R02107. No gene is listed for this step.
2. Urate <=> 5-Hydroxyisourate. Urate + Oxygen + H2O <=> 5-Hydroxyisourate + Hydrogen peroxide (R02106, EC 1.7.3.3). Catalysed by urate oxidase: pucL (CP983_08880).
3. 5-Hydroxyisourate <=> 5-Hydroxy-2-oxo-4-ureido-2,5-dihydro-1H-imidazole-5-carboxylate. 5-Hydroxyisourate + H2O <=> 5-Hydroxy-2-oxo-4-ureido-2,5-dihydro-1H-imidazole-5-carboxylate (R06601, EC 3.5.2.17). Catalysed by 5-hydroxyisourate hydrolase: uraH (CP983_08885).
4. 5-Hydroxy-2-oxo-4-ureido-2,5-dihydro-1H-imidazole-5-carboxylate <=> (S)-Allantoin. 5-Hydroxy-2-oxo-4-ureido-2,5-dihydro-1H-imidazole-5-carboxylate <=> (S)-Allantoin + CO2 (R06604, EC 4.1.1.97). Catalysed by 2-oxo-4-hydroxy-4-carboxy-5-ureidoimidazoline decarboxylase: uraD (CP983_08890), CP983_16410.
5. (S)-Allantoin <=> Allantoate. (S)-Allantoin + H2O <=> Allantoate (R02425, EC 3.5.2.5). Catalysed by allantoinase: allB (CP983_08750).
6. Allantoate <=> Urea. Allantoate + H2O <=> (S)-Ureidoglycolate + Urea (R02422, EC 3.5.3.4). Catalysed by allantoicase: alc (CP983_08745).

## Trehalose biosynthesis, D-glucose-1P => trehalose (module M00565, partly present)
1. D-Glucose 1-phosphate <=> ADP-glucose. ATP + D-Glucose 1-phosphate <=> Diphosphate + ADP-glucose (R00948, EC 2.7.7.27). Catalysed by glucose-1-phosphate adenylyltransferase: glgC (CP983_04980).
2. ADP-glucose <=> Amylose. Reaction R02421. No gene is listed for this step.
3. Amylose <=> Starch (R02110, EC 2.4.1.18). Catalysed by 1,4-alpha-glucan branching enzyme: glgB (CP983_13500), glgB (CP983_41120).
4. Starch <=> Maltodextrin. Starch + n H2O <=> (n+1) Maltodextrin (R11261, EC 3.2.1.68). Catalysed by isoamylase: glgX (CP983_09725), glgX (CP983_13405), glgX (CP983_41150).
5. Maltodextrin <=> 1-alpha-D-[(1->4)-alpha-D-Glucosyl](n-1)-alpha-D-glucopyranoside (R01824, EC 5.4.99.15). Catalysed by (1->4)-alpha-D-glucan 1-alpha-D-glucosylmutase: treY (CP983_09735).
6. 1-alpha-D-[(1->4)-alpha-D-Glucosyl](n-1)-alpha-D-glucopyranoside <=> alpha,alpha-Trehalose. 1-alpha-D-[(1->4)-alpha-D-Glucosyl](n-1)-alpha-D-glucopyranoside + H2O <=> alpha,alpha-Trehalose + Maltodextrin (R11256, EC 3.2.1.141). Catalysed by maltooligosyltrehalose trehalohydrolase: treZ (CP983_09760).

## Betaine degradation, bacteria, betaine => pyruvate (module M00975, partly present)
1. Betaine <=> N,N-Dimethylglycine. Reaction R13016. No gene is listed for this step.
2. N,N-Dimethylglycine <=> Sarcosine. N,N-Dimethylglycine + Tetrahydrofolate + Oxygen <=> Sarcosine + 5,10-Methylenetetrahydrofolate + Hydrogen peroxide (R01564, EC 1.5.3.10). Catalysed by dimethylglycine oxidase: CP983_39600.
3. Sarcosine <=> Glycine. Sarcosine + H2O + Oxygen <=> Glycine + Formaldehyde + Hydrogen peroxide (R00610, EC 1.5.3.1). Catalysed by sarcosine oxidase: CP983_36215, CP983_39635; sarcosine oxidase, subunit alpha: CP983_39615; sarcosine oxidase, subunit beta: CP983_39610; sarcosine oxidase, subunit gamma: CP983_39620. Alternatively: Sarcosine + Tetrahydrofolate + Oxygen <=> Glycine + 5,10-Methylenetetrahydrofolate + Hydrogen peroxide (R12967, EC 1.5.3.24). Catalysed by sarcosine oxidase, subunit alpha: CP983_39615; sarcosine oxidase, subunit beta: CP983_39610; sarcosine oxidase, subunit gamma: CP983_39620.
4. Glycine <=> L-Serine. 5,10-Methylenetetrahydrofolate + Glycine + H2O <=> Tetrahydrofolate + L-Serine (R00945, EC 2.1.2.1). Catalysed by glycine hydroxymethyltransferase: CP983_13350, CP983_13930, CP983_16575, CP983_39650.
5. L-Serine <=> Pyruvate. L-Serine <=> Pyruvate + Ammonia (R00220, EC 4.3.1.17, 4.3.1.19). Catalysed by L-serine dehydratase: CP983_13355, CP983_39655; threonine dehydratase: CP983_15825, CP983_40930, CP983_43090.

## NAD biosynthesis, tryptophan => quinolinate => NAD (module M00912, partly present)
1. L-Tryptophan <=> L-Formylkynurenine. L-Tryptophan + Oxygen <=> L-Formylkynurenine (R00678, EC 1.13.11.11). Catalysed by tryptophan 2,3-dioxygenase: CP983_20030.
2. L-Formylkynurenine <=> L-Kynurenine. Reaction R01959. No gene is listed for this step.
3. L-Kynurenine <=> 3-Hydroxy-L-kynurenine. Reaction R01960. No gene is listed for this step.
4. 3-Hydroxy-L-kynurenine <=> 3-Hydroxyanthranilate. 3-Hydroxy-L-kynurenine + H2O <=> 3-Hydroxyanthranilate + L-Alanine (R02668, EC 3.7.1.3). Catalysed by kynureninase: kynU (CP983_20025).
5. 3-Hydroxyanthranilate <=> 2-Amino-3-carboxymuconate semialdehyde. Reaction R02665. No gene is listed for this step.
6. 2-Amino-3-carboxymuconate semialdehyde <=> Quinolinate. Quinolinate + H2O <=> 2-Amino-3-carboxymuconate semialdehyde (R04293). Non-enzymatic.
7. Quinolinate <=> Nicotinate D-ribonucleotide. Reaction R03348 (CP983_18915), as in step 3 of module M00115.
8. Nicotinate D-ribonucleotide <=> Deamino-NAD+. Reaction R03005 (CP983_28760), as in step 4 of module M00115.
9. Deamino-NAD+ <=> NAD+. Reaction R00257 (CP983_13455), as in step 5 of module M00115.

## Methylcitrate cycle (module M00982, partly present)
1. Oxaloacetate + Propanoyl-CoA <=> 2-Methylcitrate. Reaction R00931. No gene is listed for this step.
2. 2-Methylcitrate <=> 2-Methyl-trans-aconitate. Reaction R11263. No gene is listed for this step.
3. 2-Methyl-trans-aconitate <=> (Z)-But-2-ene-1,2,3-tricarboxylate. Reaction R11264. No gene is listed for this step.
4. (Z)-But-2-ene-1,2,3-tricarboxylate <=> (2S,3R)-3-Hydroxybutane-1,2,3-tricarboxylate. (2S,3R)-3-Hydroxybutane-1,2,3-tricarboxylate <=> (Z)-But-2-ene-1,2,3-tricarboxylate + H2O (R04425, EC 4.2.1.99). Catalysed by aconitate hydratase A / 2-methylisocitrate dehydratase: acnA.
5. (2S,3R)-3-Hydroxybutane-1,2,3-tricarboxylate <=> Succinate. (2S,3R)-3-Hydroxybutane-1,2,3-tricarboxylate <=> Pyruvate + Succinate (R00409, EC 4.1.3.30). Catalysed by isocitrate/methylisocitrate lyase: aceA.
6. Succinate <=> Fumarate. Reaction R02164 (CP983_04490, CP983_04690, CP983_15255, CP983_16425, CP983_04685, CP983_15260, CP983_16430, CP983_04695, sdhC, CP983_16420), as in step 8 of module M00009.
7. Fumarate <=> (S)-Malate. Reaction R01082 (CP983_15405, CP983_15410), as in step 9 of module M00009.
8. (S)-Malate <=> Oxaloacetate. Reaction R00342 (CP983_16720), as in step 10 of module M00009.

## Pyrimidine degradation, uracil => beta-alanine, thymine => 3-aminoisobutanoate (module M00046, partly present)
1. Uracil <=> 5,6-Dihydrouracil. Reaction R00978 or R00977. No gene is listed for this step.
2. 5,6-Dihydrouracil <=> 3-Ureidopropionate. 5,6-Dihydrouracil + H2O <=> 3-Ureidopropionate (R02269, EC 3.5.2.2). Catalysed by dihydropyrimidinase: hydA (CP983_08580).
3. 3-Ureidopropionate <=> beta-Alanine. 3-Ureidopropionate + H2O <=> beta-Alanine + CO2 + Ammonia (R00905, EC 3.5.1.6). Catalysed by beta-ureidopropionase: CP983_08585, CP983_08600; beta-ureidopropionase / N-carbamoyl-L-amino-acid hydrolase: CP983_25860, CP983_39725.
4. New starting compound: Thymine <=> (R)-5,6-Dihydrothymine. Reaction R01415 or R11026. No gene is listed for this step.
5. (R)-5,6-Dihydrothymine <=> (R)-3-Ureidoisobutyrate. (R)-5,6-Dihydrothymine + H2O <=> (R)-3-Ureidoisobutyrate (R03055, EC 3.5.2.2). Catalysed by dihydropyrimidinase: hydA.
6. (R)-3-Ureidoisobutyrate <=> (R)-3-Amino-2-methylpropanoate. (R)-3-Ureidoisobutyrate + H2O <=> (R)-3-Amino-2-methylpropanoate + CO2 + Ammonia (R04666, EC 3.5.1.6). Catalysed by beta-ureidopropionase: CP983_08585, CP983_08600; beta-ureidopropionase / N-carbamoyl-L-amino-acid hydrolase: CP983_25860, CP983_39725.

## Tyrosine degradation, tyrosine => homogentisate (module M00044, partly present)
1. L-Tyrosine <=> 3-(4-Hydroxyphenyl)pyruvate. L-Tyrosine + 2-Oxoglutarate <=> 3-(4-Hydroxyphenyl)pyruvate + L-Glutamate (R00734, EC 2.6.1.1, 2.6.1.9). Catalysed by aspartate aminotransferase: CP983_17555; histidinol-phosphate aminotransferase: hisC, CP983_32045, CP983_33445.
2. 3-(4-Hydroxyphenyl)pyruvate <=> Homogentisate. 3-(4-Hydroxyphenyl)pyruvate + Oxygen <=> Homogentisate + CO2 (R02521, EC 1.13.11.27). Catalysed by 4-hydroxyphenylpyruvate dioxygenase: hppD (CP983_26650).
3. Homogentisate <=> 4-Maleylacetoacetate. Homogentisate + Oxygen <=> 4-Maleylacetoacetate (R02519, EC 1.13.11.5). Catalysed by homogentisate 1,2-dioxygenase: hmgA (CP983_34335).
4. 4-Maleylacetoacetate <=> 4-Fumarylacetoacetate. Reaction R03181. No gene is listed for this step.
5. 4-Fumarylacetoacetate <=> Acetoacetate + Fumarate. Acetoacetate + Fumarate <=> 4-Fumarylacetoacetate + H2O (R01364, EC 3.7.1.2). Catalysed by fumarylacetoacetase: fahA (CP983_17970).

## Fatty acid biosynthesis, initiation (module M00082, partly present)
1. Acetyl-CoA <=> Malonyl-CoA. ATP + Acetyl-CoA + HCO3- <=> ADP + Orthophosphate + Malonyl-CoA (R00742, EC 6.4.1.2). Catalysed by acetyl-CoA/propionyl-CoA/long-chain acyl-CoA carboxylase, biotin carboxylase, biotin carboxyl carrier protein: CP983_16100, CP983_27875.
2. Malonyl-CoA <=> Malonyl-[acyl-carrier protein]. Malonyl-CoA + Acyl-carrier protein <=> CoA + Malonyl-[acyl-carrier protein] (R01626, EC 2.3.1.39). Catalysed by [acyl-carrier-protein] S-malonyltransferase: CP983_30080.
3. From the substrate of step 1: Acetyl-CoA <=> Acetyl-[acyl-carrier protein]. Reaction R01624. No gene is listed for this step.
4. Acetyl-[acyl-carrier protein] + Malonyl-[acyl-carrier protein] <=> Acetoacetyl-[acp]. Acetyl-[acyl-carrier protein] + Malonyl-[acyl-carrier protein] <=> Acetoacetyl-[acp] + CO2 + Acyl-carrier protein (R04355, EC 2.3.1.179). Catalysed by 3-oxoacyl-[acyl-carrier-protein] synthase II: CP983_23365, CP983_24565, fabF (CP983_30065), CP983_38590.
Alternative to steps 3-4: Acetyl-CoA + Malonyl-[acyl-carrier protein] <=> Acetoacetyl-[acp]. Acetyl-CoA + Malonyl-[acyl-carrier protein] <=> Acetoacetyl-[acp] + CoA + CO2 (R10707, EC 2.3.1.180). Catalysed by 3-oxoacyl-[acyl-carrier-protein] synthase III: CP983_07670, CP983_20605, CP983_24450, CP983_30075.

## Semi-phosphorylative Entner-Doudoroff pathway, gluconate => glycerate-3P (module M00308, partly present)
1. D-Gluconic acid <=> 2-Dehydro-3-deoxy-D-gluconate. Reaction R01538. No gene is listed for this step.
2. 2-Dehydro-3-deoxy-D-gluconate <=> 2-Dehydro-3-deoxy-6-phospho-D-gluconate. ATP + 2-Dehydro-3-deoxy-D-gluconate <=> ADP + 2-Dehydro-3-deoxy-6-phospho-D-gluconate (R01541, EC 2.7.1.45). Catalysed by 2-dehydro-3-deoxygluconokinase: CP983_02150, CP983_15675.
3. 2-Dehydro-3-deoxy-6-phospho-D-gluconate <=> D-Glyceraldehyde 3-phosphate + Pyruvate (R05605, EC 4.1.2.14). Catalysed by 2-dehydro-3-deoxyphosphogluconate aldolase / (4S)-4-hydroxy-2-oxoglutarate aldolase: eda (CP983_02160), eda (CP983_30640).
4. D-Glyceraldehyde 3-phosphate <=> 3-Phospho-D-glyceroyl phosphate. Reaction R01061 (gap, CP983_39970), as in step 6 of module M00001.
5. 3-Phospho-D-glyceroyl phosphate <=> 3-Phospho-D-glycerate. Reaction R01512 (CP983_32800), as in step 7 of module M00001.

## Molybdenum cofactor biosynthesis, GTP => molybdenum cofactor (module M00880, partly present)
1. GTP <=> (8S)-3',8-Cyclo-7,8-dihydroguanosine 5'-triphosphate. GTP + S-Adenosyl-L-methionine + Reduced acceptor <=> (8S)-3',8-Cyclo-7,8-dihydroguanosine 5'-triphosphate + 5'-Deoxyadenosine + L-Methionine + Acceptor (R09394, EC 4.1.99.22). Catalysed by GTP 3',8-cyclase: moaA (CP983_33675).
2. (8S)-3',8-Cyclo-7,8-dihydroguanosine 5'-triphosphate <=> Precursor Z. (8S)-3',8-Cyclo-7,8-dihydroguanosine 5'-triphosphate + H2O <=> Precursor Z + Diphosphate (R11372, EC 4.6.1.17). Catalysed by cyclic pyranopterin monophosphate synthase: moaC (CP983_25190).
3. Precursor Z <=> Molybdopterin. Precursor Z + 2 Thiocarboxy-[sulfur-carrier protein] <=> Molybdopterin + 2 Sulfur-carrier protein (R09395, EC 2.8.1.12). Catalysed by molybdopterin synthase catalytic subunit: CP983_14720.
4. Molybdopterin <=> Adenylated molybdopterin. Reaction R09726. No gene is listed for this step.
5. Adenylated molybdopterin <=> Molybdoenzyme molybdenum cofactor. Adenylated molybdopterin + Molybdate <=> Molybdoenzyme molybdenum cofactor + AMP + H2O (R09735, EC 2.10.1.1). Catalysed by molybdopterin molybdotransferase: CP983_21240, CP983_25185.

## Adenine ribonucleotide degradation, AMP => Urate (module M00958, partly present)
1. AMP <=> IMP. Reaction R00181. No gene is listed for this step.
2. IMP <=> Inosine. IMP + H2O <=> Inosine + Orthophosphate (R01126, EC 3.1.3.5). Catalysed by 5'-nucleotidase: CP983_22880; 5'-nucleotidase: CP983_27075.
3. From the substrate of step 1: AMP <=> Adenosine. AMP + H2O <=> Adenosine + Orthophosphate (R00183, EC 3.1.3.5). Catalysed by 5'-nucleotidase: CP983_22880; 5'-nucleotidase: CP983_27075.
4. Adenosine <=> Inosine. Adenosine + H2O <=> Inosine + Ammonia (R01560, EC 3.5.4.4). Catalysed by adenosine deaminase: CP983_16205, CP983_17560, CP983_40745; purine-nucleoside/S-methyl-5'-thioadenosine phosphorylase / adenosine deaminase: pgeF (CP983_31895).
5. Inosine <=> Hypoxanthine. Inosine + Orthophosphate <=> Hypoxanthine + alpha-D-Ribose 1-phosphate (R01863, EC 2.4.2.1). Catalysed by purine-nucleoside phosphorylase: CP983_16125; purine-nucleoside/S-methyl-5'-thioadenosine phosphorylase / adenosine deaminase: pgeF.
6. Hypoxanthine <=> Xanthine. Reaction R01768 or R01769. No gene is listed for this step.
7. Xanthine <=> Urate. Reaction R02103 or R02107. No gene is listed for this step.

## Ergothioneine biosynthesis, bacteria, histidine => ergothioneine (module M01062, partly present)
1. L-Glutamate + L-Cysteine <=> gamma-L-Glutamyl-L-cysteine. ATP + L-Glutamate + L-Cysteine <=> ADP + Orthophosphate + gamma-L-Glutamyl-L-cysteine (R00894, EC 6.3.2.2). Catalysed by glutamate---cysteine ligase: egtA (CP983_04565).
2. New starting compound: L-Histidine <=> Hercynine. L-Histidine + 3 S-Adenosyl-L-methionine + H+ <=> Hercynine + 3 S-Adenosyl-L-homocysteine (R01169, EC 2.1.1.44). Catalysed by L-histidine Nalpha-methyltransferase: egtD (CP983_04580).
3. gamma-L-Glutamyl-L-cysteine + Hercynine <=> gamma-L-Glutamyl-S-(hercyn-2-yl)-L-cysteine S-oxide. Hercynine + gamma-L-Glutamyl-L-cysteine + Oxygen <=> gamma-L-Glutamyl-S-(hercyn-2-yl)-L-cysteine S-oxide + H2O (R11013, EC 1.14.99.50). Catalysed by gamma-glutamyl hercynylcysteine S-oxide synthase: CP983_04570.
4. gamma-L-Glutamyl-S-(hercyn-2-yl)-L-cysteine S-oxide <=> S-(Hercyn-2-yl)-L-cysteine S-oxide. gamma-L-Glutamyl-S-(hercyn-2-yl)-L-cysteine S-oxide + H2O <=> S-(Hercyn-2-yl)-L-cysteine S-oxide + L-Glutamate (R11021, EC 3.5.1.118). Catalysed by gamma-glutamyl hercynylcysteine S-oxide hydrolase: egtC (CP983_04575).
5. S-(Hercyn-2-yl)-L-cysteine S-oxide <=> Ergothioneine. Reaction R11023. No gene is listed for this step.

## Phenylalanine biosynthesis, chorismate => phenylpyruvate => phenylalanine (module M00024, partly present)
1. Chorismate <=> Prephenate (R01715, EC 5.4.99.5). Catalysed by chorismate mutase: CP983_32290; chorismate mutase: CP983_16960; chorismate mutase: aroH (CP983_34020).
2. Prephenate <=> Phenylpyruvate. Prephenate <=> Phenylpyruvate + H2O + CO2 (R01373, EC 4.2.1.51). Catalysed by prephenate dehydratase: pheA (CP983_21895).
3. Phenylpyruvate <=> L-Phenylalanine. L-Phenylalanine + 2-Oxoglutarate <=> Phenylpyruvate + L-Glutamate (R00694, EC 2.6.1.1, 2.6.1.9). Catalysed by aspartate aminotransferase: CP983_17555; histidinol-phosphate aminotransferase: hisC, CP983_32045, CP983_33445.

## Methionine degradation (module M00035, partly present)
1. L-Methionine <=> S-Adenosyl-L-methionine. Orthophosphate + Diphosphate + S-Adenosyl-L-methionine <=> ATP + L-Methionine + H2O (R00177, EC 2.5.1.6). Catalysed by S-adenosylmethionine synthetase: CP983_27945, CP983_35815.
2. S-Adenosyl-L-methionine <=> S-Adenosyl-L-homocysteine. Reaction R04858. No gene is listed for this step.
3. S-Adenosyl-L-homocysteine <=> L-Homocysteine. S-Adenosyl-L-homocysteine + H2O <=> Adenosine + L-Homocysteine (R00192, EC 3.13.2.1). Catalysed by adenosylhomocysteinase: CP983_26130.
4. L-Serine + L-Homocysteine <=> L-Cystathionine. Reaction R01290 (CP983_25775), as in step 1 of module M00338.

## C1-unit interconversion, prokaryotes (module M00140, partly present)
1. Tetrahydrofolate <=> 5,10-Methylenetetrahydrofolate. Reaction R00945 (CP983_13350, CP983_13930, CP983_16575, CP983_39650), as in step 4 of module M00975.
